Organism: Rattus norvegicus
Category: Metabolic

Description:
A triglyceride (TG, triacylglycerol, TAG, or triacylglyceride) is an ester derived from glycerol and three fatty acids. Triglycerides are the main constituents of body fat in humans and other animals, as well as vegetable fat. They are also present in the blood to enable the bidirectional transference of adipose fat and blood glucose from the liver, and are a major component of human skin oils (Wikipedia). De novo biosynthesis of triglycerides is also known as the phosphatidic acid pathway, and it is mainly associated with the liver and adipose tissue. All membrane-localized enzymes are coloured dark green in the image. First, dihydroxyacetone phosphate (or glycerone phosphate) from glycolysis is used by the cytosolic enzyme glycerol-3-phosphate dehydrogenase [NAD(+)] to synthesize sn-glycerol 3-phosphate. Second, the mitochondrial outer membrane enzyme glycerol-3-phosphate acyltransferase esterifies an acyl-group to the sn-1 position of sn-glycerol 3-phosphate to form 1-acyl-sn-glycerol 3-phosphate (lysophosphatidic acid or LPA). The next three steps are localized to the endoplasmic reticulum membrane. The enzyme 1-acyl-sn-glycerol-3-phosphate acyltransferase converts LPA into phosphatidic acid (1,2-diacyl-sn-glycerol 3-phosphate) by esterifying an acyl-group to the sn-2 position of the glycerol backbone. Next, magnesium-dependent phosphatidate phosphatase catalyzes the conversion of phosphatidic acid into diacylglycerol. Last, the enzyme diacylglycerol O-acyltransferase synthesizes triacylglycerol from diacylglycerol and a fatty acyl-CoA.

Proteins:
Glycerol-3-phosphate dehydrogenase [NAD(+)] (Gpd1l, D3ZAP9); Glycerol-3-phosphate acyltransferase 2, mitochondrial (Gpat2, D3ZI76); 1-acylglycerol-3-phosphate O-acyltransferase 1; Lipin 2; Diacylglycerol O-acyltransferase 1 (Dgat1, Q9ERM3)

Metabolites:
Coenzyme A; DG(i-24:0/i-15:0/0:0); Dihydroxyacetone phosphate; Glycerol 3-phosphate; Hydrogen Ion; Isoheptadecanoyl-CoA; Isopentadecanoyl-CoA; Isotetracosanoyl-CoA; LPA(i-24:0/0:0); NAD; NADH; PA(i-24:0/i-15:0); Phosphate; TG(i-24:0/i-15:0/i-17:0); Water

Reactions:
1. NADH + Dihydroxyacetone phosphate + Hydrogen Ion => NAD + Glycerol 3-phosphate; catalysed by Glycerol-3-phosphate dehydrogenase [NAD(+)], cytoplasmic (Gpd1l)
2. Isotetracosanoyl-CoA + Glycerol 3-phosphate => Coenzyme A + LPA(i-24:0/0:0); catalysed by Glycerol-3-phosphate acyltransferase 2, mitochondrial (Gpat2)
3. Transport: LPA(i-24:0/0:0) [Mitochondrial Outer Membrane] => LPA(i-24:0/0:0) [Endoplasmic Reticulum Membrane]
4. Isopentadecanoyl-CoA + LPA(i-24:0/0:0) => Coenzyme A + PA(i-24:0/i-15:0); catalysed by 1-acylglycerol-3-phosphate O-acyltransferase 1
5. Water + PA(i-24:0/i-15:0) => DG(i-24:0/i-15:0/0:0) + Phosphate; catalysed by Lipin 2
6. DG(i-24:0/i-15:0/0:0) + Isoheptadecanoyl-CoA => TG(i-24:0/i-15:0/i-17:0) + Coenzyme A; catalysed by Diacylglycerol O-acyltransferase (Dgat1)

Linked pathways:
Glycolysis via Dihydroxyacetone phosphate

Pathway: De Novo Triacylglycerol Biosynthesis TG(i-24:0/i-15:0/i-17:0) (SMP0111849, PW112892)